# Metabolic pathways - Marinobacter salinus (part 5 of 8)
KEGG pathway msq01100
Organism: Marinobacter salinus (Prokaryotes > Bacteria > other Gammaproteobacteria > Marinobacter)
Genes are placed on KEGG's reference pathway by orthology. The organism may not use every step.

[Arginine biosynthesis, glutamate => acetylcitrulline => arginine (module M00845, partly present)]
1. L-Glutamate <=> N-Acetyl-L-glutamate. Acetyl-CoA + L-Glutamate <=> CoA + N-Acetyl-L-glutamate (R00259, EC 2.3.1.1). Catalysed by glutamate N-acetyltransferase / amino-acid N-acetyltransferase: BKP64_11460; amino-acid N-acetyltransferase: BKP64_17125.
2. N-Acetyl-L-glutamate <=> N-Acetyl-L-glutamate 5-phosphate. ATP + N-Acetyl-L-glutamate <=> ADP + N-Acetyl-L-glutamate 5-phosphate (R02649, EC 2.7.2.8). Catalysed by acetylglutamate kinase: BKP64_17110.
3. N-Acetyl-L-glutamate 5-phosphate <=> N-Acetyl-L-glutamate 5-semialdehyde. N-Acetyl-L-glutamate 5-semialdehyde + Orthophosphate + NADP+ <=> N-Acetyl-L-glutamate 5-phosphate + NADPH + H+ (R03443, EC 1.2.1.38). Catalysed by N-acetyl-gamma-glutamyl-phosphate reductase: BKP64_12615.
4. N-Acetyl-L-glutamate 5-semialdehyde <=> N-Acetylornithine. Reaction R02283. No gene is listed for this step.
5. N-Acetylornithine + Carbamoyl phosphate <=> N-Acetyl-L-citrulline. Reaction R07245. No gene is listed for this step.
6. N-Acetyl-L-citrulline <=> L-Citrulline. N-Acetyl-L-citrulline + H2O <=> Acetate + L-Citrulline (R09107, EC 3.5.1.16). Catalysed by acetylornithine deacetylase: BKP64_17120.
7. L-Citrulline + L-Aspartate <=> N-(L-Arginino)succinate. Reaction R01954 (BKP64_02575), as in step 2 of module M00844.
8. N-(L-Arginino)succinate <=> L-Arginine + Fumarate. Reaction R01086 (BKP64_13140), as in step 3 of module M00844.

[Ornithine biosynthesis, glutamate => ornithine (module M00028, partly present)]
1. L-Glutamate <=> N-Acetyl-L-glutamate. Reaction R00259 (BKP64_11460, BKP64_17125), as in step 1 of module M00845.
2. N-Acetyl-L-glutamate <=> N-Acetyl-L-glutamate 5-phosphate. Reaction R02649 (BKP64_17110), as in step 2 of module M00845.
3. N-Acetyl-L-glutamate 5-phosphate <=> N-Acetyl-L-glutamate 5-semialdehyde. Reaction R03443 (BKP64_12615), as in step 3 of module M00845.
4. N-Acetyl-L-glutamate 5-semialdehyde <=> N-Acetylornithine. Reaction R02283. No gene is listed for this step.
5. N-Acetylornithine <=> L-Ornithine. N-Acetylornithine + H2O <=> Acetate + L-Ornithine (R00669, EC 3.5.1.16). Catalysed by acetylornithine deacetylase: BKP64_17120. Alternatively: N-Acetylornithine + L-Glutamate <=> L-Ornithine + N-Acetyl-L-glutamate (R02282, EC 2.3.1.35). Catalysed by glutamate N-acetyltransferase / amino-acid N-acetyltransferase: BKP64_11460.

[Formaldehyde assimilation, serine pathway (module M00346, partly present)]
1. Glycine <=> L-Serine. 5,10-Methylenetetrahydrofolate + Glycine + H2O <=> Tetrahydrofolate + L-Serine (R00945, EC 2.1.2.1). Catalysed by glycine hydroxymethyltransferase: glyA (BKP64_11895).
2. L-Serine <=> Hydroxypyruvate. L-Serine + Glyoxylate <=> Hydroxypyruvate + Glycine (R00588, EC 2.6.1.45). Catalysed by alanine-glyoxylate transaminase / serine-glyoxylate transaminase / serine-pyruvate transaminase: BKP64_01010.
3. Hydroxypyruvate <=> D-Glycerate. D-Glycerate + NAD+ <=> Hydroxypyruvate + NADH + H+ (R01388, EC 1.1.1.29, 1.1.1.81). Catalysed by glycerate dehydrogenase: BKP64_00195; glyoxylate/hydroxypyruvate reductase: BKP64_14240.
4. D-Glycerate <=> 2-Phospho-D-glycerate. Reaction R08572. No gene is listed for this step.
5. 2-Phospho-D-glycerate <=> Phosphoenolpyruvate. Reaction R00658 (BKP64_08085), as in step 9 of module M00001.
6. Phosphoenolpyruvate <=> Oxaloacetate. Reaction R00345 (BKP64_10225), as in step 3 of module M00173.
7. Oxaloacetate <=> (S)-Malate. Reaction R00342. No gene is listed for this step.
8. (S)-Malate <=> L-Malyl-CoA. Reaction R01256. No gene is listed for this step.
9. L-Malyl-CoA <=> Glyoxylate. Reaction R00473. No gene is listed for this step.
10. Glyoxylate <=> Glycine. Reaction R00588 (BKP64_01010), as in step 2 of module M00346.

[Glyoxylate cycle (module M00012, partly present)]
1. Acetyl-CoA + Oxaloacetate <=> Citrate. Reaction R00351 (BKP64_06740, BKP64_04490), as in step 1 of module M00009.
2. Citrate <=> cis-Aconitate. Reaction R01325 (BKP64_16555, BKP64_03415), as in step 2 of module M00009.
3. cis-Aconitate <=> Isocitrate. Reaction R01900 (BKP64_16555, BKP64_03415), as in step 2 of module M00009.
4. Isocitrate <=> Glyoxylate. Isocitrate <=> Succinate + Glyoxylate (R00479, EC 4.1.3.1). Catalysed by isocitrate/methylisocitrate lyase: BKP64_17515.
5. Acetyl-CoA + Glyoxylate <=> (S)-Malate. (S)-Malate + CoA <=> Acetyl-CoA + H2O + Glyoxylate (R00472, EC 2.3.3.9). Catalysed by malate synthase: BKP64_03515.
6. (S)-Malate <=> Oxaloacetate. Reaction R00342. No gene is listed for this step.

[Pantothenate biosynthesis, valine/L-aspartate => pantothenate (module M00119, partly present)]
1. L-Valine <=> 3-Methyl-2-oxobutanoic acid. Reaction R01214 (BKP64_12155), as in step 5 of module M00019.
2. 3-Methyl-2-oxobutanoic acid <=> 2-Dehydropantoate. 5,10-Methylenetetrahydrofolate + 3-Methyl-2-oxobutanoic acid + H2O <=> Tetrahydrofolate + 2-Dehydropantoate (R01226, EC 2.1.2.11). Catalysed by 3-methyl-2-oxobutanoate hydroxymethyltransferase: BKP64_12730.
3. 2-Dehydropantoate <=> (R)-Pantoate. (R)-Pantoate + NADP+ <=> 2-Dehydropantoate + NADPH + H+ (R02472, EC 1.1.1.169). Catalysed by 2-dehydropantoate 2-reductase: BKP64_07900, BKP64_13820, BKP64_14290.
4. New starting compound: L-Aspartate <=> beta-Alanine. L-Aspartate <=> beta-Alanine + CO2 (R00489, EC 4.1.1.15). Catalysed by glutamate decarboxylase: BKP64_16985.
5. (R)-Pantoate + beta-Alanine <=> Pantothenate. ATP + (R)-Pantoate + beta-Alanine <=> AMP + Diphosphate + Pantothenate (R02473, EC 6.3.2.1). Catalysed by pantoate--beta-alanine ligase: BKP64_12735.

[Benzoate degradation, cyclohexanecarboxylic acid =>pimeloyl-CoA (module M00540, partly present)]
1. Cyclohexane-1-carboxylate <=> Cyclohexane-1-carbonyl-CoA. Cyclohexane-1-carboxylate + CoA + ATP <=> Cyclohexane-1-carbonyl-CoA + AMP + Diphosphate (R05620, EC 6.2.1.-). Catalysed by cyclohexanecarboxylate-CoA ligase: BKP64_15440.
2. Cyclohexane-1-carbonyl-CoA <=> Cyclohex-1-ene-1-carbonyl-CoA. Cyclohexane-1-carbonyl-CoA + Acceptor <=> Cyclohex-1-ene-1-carbonyl-CoA + Reduced acceptor (R05619, EC 1.3.-.-). Catalysed by cyclohexanecarboxyl-CoA dehydrogenase: BKP64_15425.
3. Cyclohex-1-ene-1-carbonyl-CoA <=> 2-Hydroxycyclohexane-1-carbonyl-CoA. Reaction R05600. No gene is listed for this step.
4. 2-Hydroxycyclohexane-1-carbonyl-CoA <=> 2-Oxocyclohexane-1-carbonyl-CoA. 2-Hydroxycyclohexane-1-carbonyl-CoA + NAD+ <=> 2-Oxocyclohexane-1-carbonyl-CoA + NADH + H+ (R05582, EC 1.1.1.-). Catalysed by 2-hydroxycyclohexanecarboxyl-CoA dehydrogenase: BKP64_15435.
5. 2-Oxocyclohexane-1-carbonyl-CoA <=> Pimeloyl-CoA. 2-Oxocyclohexane-1-carbonyl-CoA + H2O <=> Pimeloyl-CoA (R05592, EC 3.1.2.-). Catalysed by 2-ketocyclohexanecarboxyl-CoA hydrolase: BKP64_15430.

[Adenine ribonucleotide degradation, AMP => Urate (module M00958, partly present)]
1. AMP <=> IMP. Reaction R00181. No gene is listed for this step.
2. IMP <=> Inosine. IMP + H2O <=> Inosine + Orthophosphate (R01126, EC 3.1.3.5, 3.1.3.-). Catalysed by 5'/3'-nucleotidase: BKP64_08060, BKP64_14325; GMP/IMP 5'-nucleotidase: BKP64_16340.
3. From the substrate of step 1: AMP <=> Adenosine. AMP + H2O <=> Adenosine + Orthophosphate (R00183, EC 3.1.3.5). Catalysed by 5'/3'-nucleotidase: BKP64_08060, BKP64_14325.
4. Adenosine <=> Inosine. Adenosine + H2O <=> Inosine + Ammonia (R01560, EC 3.5.4.4). Catalysed by purine-nucleoside/S-methyl-5'-thioadenosine phosphorylase / adenosine deaminase: BKP64_11710.
5. Inosine <=> Hypoxanthine. Inosine + Orthophosphate <=> Hypoxanthine + alpha-D-Ribose 1-phosphate (R01863, EC 2.4.2.1). Catalysed by purine-nucleoside/S-methyl-5'-thioadenosine phosphorylase / adenosine deaminase: BKP64_11710; purine/pyrimidine-nucleoside phosphorylase: BKP64_01505.
6. Hypoxanthine <=> Xanthine. Reaction R01768 or R01769. No gene is listed for this step.
7. Xanthine <=> Urate. Reaction R02103 or R02107. No gene is listed for this step.

[C10-C20 isoprenoid biosynthesis, bacteria (module M00364, partly present)]
1. Dimethylallyl diphosphate + Isopentenyl diphosphate <=> Geranyl diphosphate. Dimethylallyl diphosphate + Isopentenyl diphosphate <=> Diphosphate + Geranyl diphosphate (R01658, EC 2.5.1.1). Catalysed by geranylgeranyl diphosphate synthase, type II: BKP64_11435.
2. Geranyl diphosphate + Isopentenyl diphosphate <=> trans,trans-Farnesyl diphosphate. Geranyl diphosphate + Isopentenyl diphosphate <=> Diphosphate + trans,trans-Farnesyl diphosphate (R02003, EC 2.5.1.10). Catalysed by geranylgeranyl diphosphate synthase, type II: BKP64_11435.
3. trans,trans-Farnesyl diphosphate + Isopentenyl diphosphate <=> Geranylgeranyl diphosphate. trans,trans-Farnesyl diphosphate + Isopentenyl diphosphate <=> Diphosphate + Geranylgeranyl diphosphate (R02061, EC 2.5.1.29). Catalysed by geranylgeranyl diphosphate synthase, type II: BKP64_11435.

[Methionine degradation (module M00035, partly present)]
1. L-Methionine <=> S-Adenosyl-L-methionine. Reaction R00177 (BKP64_00275), as in step 1 of module M00034.
2. S-Adenosyl-L-methionine <=> S-Adenosyl-L-homocysteine. S-Adenosyl-L-methionine + DNA cytosine <=> S-Adenosyl-L-homocysteine + 5-Methylcytosine in DNA (R04858, EC 2.1.1.37). Catalysed by DNA (cytosine-5)-methyltransferase 1: BKP64_06355.
3. S-Adenosyl-L-homocysteine <=> L-Homocysteine. S-Adenosyl-L-homocysteine + H2O <=> Adenosine + L-Homocysteine (R00192, EC 3.13.2.1). Catalysed by adenosylhomocysteinase: BKP64_00270.
4. L-Serine + L-Homocysteine <=> L-Cystathionine. Reaction R01290. No gene is listed for this step.

[GABA biosynthesis, prokaryotes, putrescine => GABA (module M00136, partly present)]
1. Putrescine <=> gamma-L-Glutamylputrescine. Reaction R07414. No gene is listed for this step.
2. gamma-L-Glutamylputrescine <=> gamma-Glutamyl-gamma-aminobutyraldehyde. gamma-L-Glutamylputrescine + H2O + Oxygen <=> gamma-Glutamyl-gamma-aminobutyraldehyde + Ammonia + Hydrogen peroxide (R07415, EC 1.4.3.-). Catalysed by gamma-glutamylputrescine oxidase: BKP64_09475.
3. gamma-Glutamyl-gamma-aminobutyraldehyde <=> 4-(L-gamma-Glutamylamino)butanoate. gamma-Glutamyl-gamma-aminobutyraldehyde + NAD+ + H2O <=> 4-(L-gamma-Glutamylamino)butanoate + NADH + H+ (R07417, EC 1.2.1.99). Catalysed by 4-(gamma-glutamylamino)butanal dehydrogenase: BKP64_09480. Alternatively: gamma-Glutamyl-gamma-aminobutyraldehyde + NADP+ + H2O <=> 4-(L-gamma-Glutamylamino)butanoate + NADPH + H+ (R07418, EC 1.2.1.99). Catalysed by 4-(gamma-glutamylamino)butanal dehydrogenase: BKP64_09480.
4. 4-(L-gamma-Glutamylamino)butanoate <=> 4-Aminobutanoate. Reaction R07419. No gene is listed for this step.

[C1-unit interconversion, prokaryotes (module M00140, partly present)]
1. Tetrahydrofolate <=> 5,10-Methylenetetrahydrofolate. Reaction R00945 (glyA), as in step 1 of module M00346.
2. 5,10-Methylenetetrahydrofolate <=> 5,10-Methenyltetrahydrofolate. 5,10-Methylenetetrahydrofolate + NADP+ <=> 5,10-Methenyltetrahydrofolate + NADPH (R01220, EC 1.5.1.5). Catalysed by methylenetetrahydrofolate dehydrogenase (NADP+) / methenyltetrahydrofolate cyclohydrolase: BKP64_03520.
3. 5,10-Methenyltetrahydrofolate <=> 10-Formyltetrahydrofolate. 5,10-Methenyltetrahydrofolate + H2O <=> 10-Formyltetrahydrofolate + H+ (R01655, EC 3.5.4.9). Catalysed by methylenetetrahydrofolate dehydrogenase (NADP+) / methenyltetrahydrofolate cyclohydrolase: BKP64_03520.
4. 10-Formyltetrahydrofolate <=> Tetrahydrofolate. Reaction R00943. No gene is listed for this step.

[C4-dicarboxylic acid cycle, phosphoenolpyruvate carboxykinase type (module M00170, partly present)]
1. Phosphoenolpyruvate <=> Oxaloacetate. Reaction R00345 (BKP64_10225), as in step 3 of module M00173.
2. Oxaloacetate <=> L-Aspartate. L-Aspartate + 2-Oxoglutarate <=> Oxaloacetate + L-Glutamate (R00355, EC 2.6.1.1). Catalysed by aspartate aminotransferase: BKP64_07390, BKP64_17345; aspartate aminotransferase: BKP64_09835.
3. L-Aspartate <=> Oxaloacetate. Reaction R00355 (BKP64_07390, BKP64_17345, BKP64_09835), as in step 2 of module M00170.
4. Oxaloacetate <=> Phosphoenolpyruvate. ATP + Oxaloacetate <=> ADP + Phosphoenolpyruvate + CO2 (R00341, EC 4.1.1.49). Catalysed by phosphoenolpyruvate carboxykinase (ATP): BKP64_16325.

[Assimilatory sulfate reduction, sulfate => H2S (module M00176, partly present)]
1. Sulfate <=> Adenylyl sulfate. ATP + Sulfate <=> Diphosphate + Adenylyl sulfate (R00529, EC 2.7.7.4). Catalysed by sulfate adenylyltransferase subunit 1: BKP64_02110; sulfate adenylyltransferase subunit 2: BKP64_02115.
2. Adenylyl sulfate <=> 3'-Phosphoadenylyl sulfate. Reaction R00509. No gene is listed for this step.
3. 3'-Phosphoadenylyl sulfate <=> Sulfite. Thioredoxin + 3'-Phosphoadenylyl sulfate <=> Thioredoxin disulfide + Sulfite + Adenosine 3',5'-bisphosphate (R02021, EC 1.8.4.8). Catalysed by phosphoadenosine phosphosulfate reductase: BKP64_04880.
4. Sulfite <=> Hydrogen sulfide. Hydrogen sulfide + 3 NADP+ + 3 H2O <=> Sulfite + 3 NADPH + 3 H+ (R00858, EC 1.8.1.2). Catalysed by sulfite reductase (NADPH) flavoprotein alpha-component: BKP64_05955; sulfite reductase (NADPH) hemoprotein beta-component: BKP64_05165.

[Isoleucine biosynthesis, pyruvate => 2-oxobutanoate (module M00535, partly present)]
1. Pyruvate <=> (R)-2-Methylmalate. Reaction R07399. No gene is listed for this step.
2. (R)-2-Methylmalate <=> 2-Methylmaleate. (R)-2-Methylmalate <=> 2-Methylmaleate + H2O (R03896, EC 4.2.1.35). Catalysed by 3-isopropylmalate/(R)-2-methylmalate dehydratase large subunit: BKP64_04970; 3-isopropylmalate/(R)-2-methylmalate dehydratase small subunit: BKP64_04975.
3. 2-Methylmaleate <=> D-erythro-3-Methylmalate. 2-Methylmaleate + H2O <=> D-erythro-3-Methylmalate (R03898, EC 4.2.1.35). Catalysed by 3-isopropylmalate/(R)-2-methylmalate dehydratase large subunit: BKP64_04970; 3-isopropylmalate/(R)-2-methylmalate dehydratase small subunit: BKP64_04975.
4. D-erythro-3-Methylmalate <=> 2-Oxobutanoate. 2-Oxobutanoate + CO2 + NADH + H+ <=> D-erythro-3-Methylmalate + NAD+ (R00994, EC 1.1.1.85). Catalysed by 3-isopropylmalate dehydrogenase: BKP64_04980.

[Thiamine salvage pathway, HMP/HET => TMP (module M00899, partly present)]
1. 5-(2-Hydroxyethyl)-4-methylthiazole <=> 4-Methyl-5-(2-phosphooxyethyl)thiazole. Reaction R04448. No gene is listed for this step.
2. New starting compound: 4-Amino-5-hydroxymethyl-2-methylpyrimidine <=> 4-Amino-2-methyl-5-(phosphooxymethyl)pyrimidine. ATP + 4-Amino-5-hydroxymethyl-2-methylpyrimidine <=> ADP + 4-Amino-2-methyl-5-(phosphooxymethyl)pyrimidine (R03471, EC 2.7.1.49). Catalysed by hydroxymethylpyrimidine/phosphomethylpyrimidine kinase: BKP64_12630.
3. 4-Amino-2-methyl-5-(phosphooxymethyl)pyrimidine <=> 4-Amino-5-hydroxymethyl-2-methylpyrimidine diphosphate. Reaction R04509 (BKP64_12630), as in step 7 of module M00127.
4. 4-Amino-5-hydroxymethyl-2-methylpyrimidine diphosphate + 4-Methyl-5-(2-phosphooxyethyl)thiazole <=> Thiamin monophosphate. 4-Amino-5-hydroxymethyl-2-methylpyrimidine diphosphate + 4-Methyl-5-(2-phosphooxyethyl)thiazole <=> Diphosphate + Thiamin monophosphate (R03223, EC 2.5.1.3). Catalysed by thiamine-phosphate pyrophosphorylase: BKP64_12635.

[GDP-D-Rha4N biosynthesis, Fru-6P => GDP-D-Rha4N (module M01006, partly present)]
1. D-Fructose 6-phosphate <=> D-Mannose 6-phosphate. Reaction R00772. No gene is listed for this step.
2. D-Mannose 6-phosphate <=> D-Mannose 1-phosphate (R01818, EC 5.4.2.8). Catalysed by phosphomannomutase: BKP64_13295; phosphomannomutase / phosphoglucomutase: BKP64_17105.
3. D-Mannose 1-phosphate <=> GDP-mannose. GTP + D-Mannose 1-phosphate <=> Diphosphate + GDP-mannose (R00885, EC 2.7.7.13). Catalysed by mannose-1-phosphate guanylyltransferase: BKP64_02490, BKP64_12110.
4. GDP-mannose <=> GDP-4-dehydro-6-deoxy-D-mannose. Reaction R00888 (BKP64_02480), as in step 1 of module M01016.
5. GDP-4-dehydro-6-deoxy-D-mannose <=> GDP-4-amino-4,6-dideoxy-alpha-D-mannose. Reaction R10460. No gene is listed for this step.

[Tyrosine biosynthesis, chorismate => arogenate => tyrosine (module M00040, partly present)]
1. Chorismate <=> Prephenate (R01715, EC 5.4.99.5). Catalysed by chorismate mutase / prephenate dehydratase: BKP64_07440.
2. Prephenate <=> L-Arogenate. Reaction R01731. No gene is listed for this step.
3. L-Arogenate <=> L-Tyrosine. L-Arogenate + NAD+ <=> L-Tyrosine + CO2 + NADH + H+ (R00732, EC 1.3.1.43). Catalysed by cyclohexadieny/prephenate dehydrogenase / 3-phosphoshikimate 1-carboxyvinyltransferase: BKP64_07430.

[Acylglycerol degradation (module M00098, partly present)]
1. Triacylglycerol <=> 1,2-Diacyl-sn-glycerol. Triacylglycerol + H2O <=> 1,2-Diacyl-sn-glycerol + Fatty acid (R02250, EC 3.1.1.3). Catalysed by triacylglycerol lipase: BKP64_12645, BKP64_17370; TAG lipase / steryl ester hydrolase / phospholipase A2 / LPA acyltransferase: BKP64_04850, BKP64_05480.
2. 1,2-Diacyl-sn-glycerol <=> 1-Acylglycerol. 1,2-Diacyl-sn-glycerol + H2O <=> 1-Acylglycerol + Fatty acid (R02687, EC 3.1.1.3). Catalysed by triacylglycerol lipase: BKP64_12645, BKP64_17370; TAG lipase / steryl ester hydrolase / phospholipase A2 / LPA acyltransferase: BKP64_04850, BKP64_05480.
3. 1-Acylglycerol <=> Glycerol. Reaction R01351. No gene is listed for this step.

[Dissimilatory nitrate reduction, nitrate => ammonia (module M00530, partly present)]
1. Nitrate <=> Nitrite. Nitrite + Acceptor + H2O <=> Nitrate + Reduced acceptor (R00798, EC 1.7.99.-). Catalysed by nitrate reductase / nitrite oxidoreductase, alpha subunit: BKP64_00035; nitrate reductase / nitrite oxidoreductase, beta subunit: BKP64_00040; nitrate reductase gamma subunit: BKP64_00050. Alternatively: Nitrate + Hydroquinone <=> Nitrite + Quinone + H2O (R09497, EC 1.7.5.1). Catalysed by nitrate reductase / nitrite oxidoreductase, alpha subunit: BKP64_00035; nitrate reductase / nitrite oxidoreductase, beta subunit: BKP64_00040; nitrate reductase gamma subunit: BKP64_00050.
2. Nitrite <=> Ammonia. Reaction R00787 or R05712. No gene is listed for this step.

[Glycogen degradation, glycogen => glucose-6P (module M00855, partly present)]
1. Starch <=> D-Glucose 1-phosphate. Starch + Orthophosphate <=> Amylose + D-Glucose 1-phosphate (R02111, EC 2.4.1.1). Catalysed by glycogen phosphorylase: BKP64_05585, BKP64_05620; 4-alpha-glucanotransferase: BKP64_05610.
2. D-Glucose 1-phosphate <=> D-Glucose 6-phosphate (R08639, EC 5.4.2.2). Catalysed by phosphomannomutase / phosphoglucomutase: BKP64_17105.

[Guanine ribonucleotide degradation, GMP => Urate (module M00959, partly present)]
1. GMP <=> Guanosine. GMP + H2O <=> Guanosine + Orthophosphate (R01227, EC 3.1.3.5, 3.1.3.-). Catalysed by 5'/3'-nucleotidase: BKP64_08060, BKP64_14325; GMP/IMP 5'-nucleotidase: BKP64_16340.
2. Guanosine <=> Guanine. Guanosine + Orthophosphate <=> Guanine + alpha-D-Ribose 1-phosphate (R02147, EC 2.4.2.1). Catalysed by purine-nucleoside/S-methyl-5'-thioadenosine phosphorylase / adenosine deaminase: BKP64_11710; purine/pyrimidine-nucleoside phosphorylase: BKP64_01505.
3. Guanine <=> Xanthine. Reaction R01676. No gene is listed for this step.
4. Xanthine <=> Urate. Reaction R02103 or R02107. No gene is listed for this step.

[GDP-DDmanHep biosynthesis, sedoheptulose-7P => GDP-DDmanHep (module M01028, partly present)]
1. Sedoheptulose 7-phosphate <=> D-glycero-alpha-D-manno-Heptose 7-phosphate (R09769, EC 5.3.1.28). Catalysed by D-sedoheptulose 7-phosphate isomerase: BKP64_11580.
2. D-glycero-alpha-D-manno-Heptose 7-phosphate <=> D-glycero-alpha-D-manno-Heptose 1,7-bisphosphate. Reaction R09770. No gene is listed for this step.
3. D-glycero-alpha-D-manno-Heptose 1,7-bisphosphate <=> D-glycero-alpha-D-manno-Heptose 1-phosphate. D-glycero-alpha-D-manno-Heptose 1,7-bisphosphate + H2O <=> D-glycero-alpha-D-manno-Heptose 1-phosphate + Orthophosphate (R09771, EC 3.1.3.83). Catalysed by D-glycero-D-manno-heptose 1,7-bisphosphate phosphatase: BKP64_15140.
4. D-glycero-alpha-D-manno-Heptose 1-phosphate <=> GDP-D-glycero-alpha-D-manno-heptose. Reaction R09772. No gene is listed for this step.

[Dimethylsulfoniopropionate (DMSP) degradation, demethylation pathway, DMSP => methanethiol (module M00990, partly present)]
1. S,S-Dimethyl-beta-propiothetin <=> 3-(Methylthio)propanoate. Reaction R10333. No gene is listed for this step.
2. 3-(Methylthio)propanoate <=> 3-(Methylthio)propanoyl-CoA. ATP + 3-(Methylthio)propanoate + CoA <=> AMP + Diphosphate + 3-(Methylthio)propanoyl-CoA (R10820, EC 6.2.1.44). Catalysed by 3-(methylthio)propionyl---CoA ligase: BKP64_09035.
3. 3-(Methylthio)propanoyl-CoA <=> 3-(Methylthio)acryloyl-CoA. 3-(Methylthio)propanoyl-CoA + Acceptor <=> 3-(Methylthio)acryloyl-CoA + Reduced acceptor (R11130, EC 1.3.99.41). Catalysed by 3-(methylsulfanyl)propanoyl-CoA dehydrogenase: BKP64_02035, BKP64_02040, BKP64_15310.
4. 3-(Methylthio)acryloyl-CoA <=> Methanethiol + Acetaldehyde. Reaction R10936. No gene is listed for this step.

[Further reactions]
- 3-Hydroxypropionyl-CoA <=> Propenoyl-CoA. 3-Hydroxypropionyl-CoA <=> Propenoyl-CoA + H2O (R03045, EC 4.2.1.17). Catalysed by 3-hydroxyacyl-CoA dehydrogenase / enoyl-CoA hydratase / 3-hydroxybutyryl-CoA epimerase: BKP64_08305; 3-hydroxyacyl-CoA dehydrogenase / enoyl-CoA hydratase / 3-hydroxybutyryl-CoA epimerase / enoyl-CoA isomerase: BKP64_06765.
- Propenoyl-CoA <=> Propanoyl-CoA. Propanoyl-CoA + NADP+ <=> Propenoyl-CoA + NADPH + H+ (R00919, EC 1.3.1.-). Catalysed by acrylyl-CoA reductase (NADPH): BKP64_05155.
- 3-Oxo-OPC8-CoA <=> OPC6-CoA. OPC6-CoA + Acetyl-CoA <=> CoA + 3-Oxo-OPC8-CoA (R07891, EC 2.3.1.16). Catalysed by acetyl-CoA acyltransferase: fadA.
- 3-Oxo-OPC6-CoA <=> OPC4-CoA. OPC4-CoA + Acetyl-CoA <=> CoA + 3-Oxo-OPC6-CoA (R07895, EC 2.3.1.16). Catalysed by acetyl-CoA acyltransferase: fadA.
- 3-Oxo-OPC4-CoA <=> (+)-7-Isojasmonic acid CoA. (+)-7-Isojasmonic acid CoA + Acetyl-CoA <=> CoA + 3-Oxo-OPC4-CoA (R07899, EC 2.3.1.16). Catalysed by acetyl-CoA acyltransferase: fadA.
- Acetoacetyl-CoA <=> (R)-3-Hydroxybutanoyl-CoA. (R)-3-Hydroxybutanoyl-CoA + NADP+ <=> Acetoacetyl-CoA + NADPH + H+ (R01977, EC 1.1.1.36). Catalysed by acetoacetyl-CoA reductase: BKP64_00855.
- (R)-3-Hydroxybutanoyl-CoA <=> Crotonoyl-CoA. (R)-3-Hydroxybutanoyl-CoA <=> Crotonoyl-CoA + H2O (R03027, EC 4.2.1.55). Catalysed by 3-hydroxybutyryl-CoA dehydratase: BKP64_04820.
- 2-Oxoglutarate <=> L-Glutamate. L-Glutamate + NADP+ + H2O <=> 2-Oxoglutarate + Ammonia + NADPH + H+ (R00248, EC 1.4.1.13). Catalysed by glutamate synthase (NADPH) large chain: BKP64_11925; glutamate synthase (NADPH) small chain: BKP64_11920.
- Uroporphyrinogen III <=> Precorrin 2. 2 S-Adenosyl-L-methionine + Uroporphyrinogen III <=> 2 S-Adenosyl-L-homocysteine + Precorrin 2 (R03194, EC 2.1.1.107). Catalysed by uroporphyrin-III C-methyltransferase: BKP64_05065; uroporphyrin-III C-methyltransferase: BKP64_13165.
- Sirohydrochlorin <=> Cobalt-sirohydrochlorin. Sirohydrochlorin + Cobalt ion <=> Cobalt-sirohydrochlorin + 2 H+ (R05807, EC 4.99.1.3). Catalysed by sirohydrochlorin cobaltochelatase: BKP64_06815.
- trans-Anhydromevalonate 5-phosphate <=> Isopentenyl phosphate. trans-Anhydromevalonate 5-phosphate <=> Isopentenyl phosphate + CO2 (R12895, EC 4.1.1.126). Catalysed by flavin prenyltransferase: BKP64_11265.
- 5-Aminopentanoate <=> 5-Oxopentanoate. 5-Aminopentanoate + 2-Oxoglutarate <=> 5-Oxopentanoate + L-Glutamate (R02274, EC 2.6.1.48). Catalysed by 4-aminobutyrate aminotransferase / (S)-3-amino-2-methylpropionate transaminase / 5-aminovalerate transaminase: BKP64_15230, BKP64_15795.
- 5-Oxopentanoate <=> Glutarate. 5-Oxopentanoate + NAD+ + H2O <=> Glutarate + NADH + H+ (R02401, EC 1.2.1.20). Catalysed by succinate-semialdehyde dehydrogenase / glutarate-semialdehyde dehydrogenase: gabD, BKP64_16695.
- Glutaryl-CoA <=> Crotonoyl-CoA. Glutaryl-CoA + Electron-transferring flavoprotein <=> Crotonoyl-CoA + Reduced electron-transferring flavoprotein + CO2 (R02488, EC 1.3.8.6). Catalysed by glutaryl-CoA dehydrogenase: BKP64_14255.
- 1,4-Dihydroxy-2-naphthoyl-CoA <=> 1,4-Dihydroxy-2-naphthoate. 1,4-Dihydroxy-2-naphthoyl-CoA + H2O <=> 1,4-Dihydroxy-2-naphthoate + CoA (R07262, EC 3.1.2.28). Catalysed by 1,4-dihydroxy-2-naphthoyl-CoA hydrolase: BKP64_13780.
- L-Lysine <=> D-Lysine (R00460, EC 5.1.1.10). Catalysed by amino-acid racemase: BKP64_07240.
- (R)-2-Hydroxyglutarate <=> 2-Oxoglutarate (R13036, EC 1.1.-.-). Catalysed by (R)-2-hydroxyglutarate dehydrogenase: BKP64_10105.
- 2-Phosphoglycolate <=> Glycolate. 2-Phosphoglycolate + H2O <=> Glycolate + Orthophosphate (R01334, EC 3.1.3.18). Catalysed by phosphoglycolate phosphatase: BKP64_03330, BKP64_17265, BKP64_18940.
- Glycolate + Oxygen <=> Glyoxylate + Hydrogen peroxide (R00475, EC 1.1.3.15). Catalysed by glycolate dehydrogenase FAD-linked subunit: BKP64_18620; glycolate dehydrogenase FAD-binding subunit: BKP64_18625; glycolate dehydrogenase iron-sulfur subunit: BKP64_18630.
- Glyoxylate + L-Glutamate <=> 2-Oxoglutarate + Glycine. Glycine + 2-Oxoglutarate <=> Glyoxylate + L-Glutamate (R00372, EC 2.6.1.44). Catalysed by alanine-glyoxylate transaminase / serine-glyoxylate transaminase / serine-pyruvate transaminase: BKP64_01010.
- Glyoxylate <=> Glycine. L-Alanine + Glyoxylate <=> Pyruvate + Glycine (R00369, EC 2.6.1.44). Catalysed by alanine-glyoxylate transaminase / serine-glyoxylate transaminase / serine-pyruvate transaminase: BKP64_01010.
- Hydroxypyruvate <=> D-Glycerate. D-Glycerate + NADP+ <=> Hydroxypyruvate + NADPH + H+ (R01392, EC 1.1.1.79, 1.1.1.81). Catalysed by glyoxylate/hydroxypyruvate reductase: BKP64_14240.
- D-Glycerate <=> 3-Phospho-D-glycerate. ATP + D-Glycerate <=> ADP + 3-Phospho-D-glycerate (R01514, EC 2.7.1.31). Catalysed by D-glycerate 3-kinase: BKP64_08685.
- Glycine <=> Ammonia. Glycine + Tetrahydrofolate + NAD+ <=> 5,10-Methylenetetrahydrofolate + Ammonia + CO2 + NADH + H+ (R01221, EC 1.4.1.27). Catalysed by dihydrolipoyl dehydrogenase: BKP64_06705, BKP64_17425; glycine cleavage system H protein: BKP64_12040.
- Uridine <=> alpha-D-Ribose 1-phosphate. Uridine + Orthophosphate <=> Uracil + alpha-D-Ribose 1-phosphate (R01876, EC 2.4.2.2). Catalysed by purine/pyrimidine-nucleoside phosphorylase: BKP64_01505.
- 1,4-Dihydroxy-2-naphthoate + all-trans-Polyprenyl diphosphate <=> Demethylmenaquinol. all-trans-Polyprenyl diphosphate + 1,4-Dihydroxy-2-naphthoate <=> Demethylmenaquinol + Diphosphate + CO2 (R10757, EC 2.5.1.74). Catalysed by 1,4-dihydroxy-2-naphthoate polyprenyltransferase: BKP64_16040.
- Demethylmenaquinol <=> Menaquinol. Demethylmenaquinol + S-Adenosyl-L-methionine <=> Menaquinol + S-Adenosyl-L-homocysteine (R09736, EC 2.1.1.163). Catalysed by demethylmenaquinone methyltransferase / 2-methoxy-6-polyprenyl-1,4-benzoquinol methylase: BKP64_17775.
- Cob(II)yrinate a,c diamide <=> Adenosyl cobyrinate a,c diamide. 2 ATP + 2 Cob(II)yrinate a,c diamide + [Reduced NADPH---hemoprotein reductase] <=> 2 Triphosphate + 2 Adenosyl cobyrinate a,c diamide + [Oxidized NADPH---hemoprotein reductase] (R12184, EC 2.5.1.17). Catalysed by cob(I)alamin adenosyltransferase: BKP64_07905.
- Coproporphyrin III <=> Fe-coproporphyrin III. Fe-coproporphyrin III + 2 H+ <=> Coproporphyrin III + Fe2+ (R11329, EC 4.99.1.9). Catalysed by protoporphyrin/coproporphyrin ferrochelatase: BKP64_05235.
- Pyruvate <=> L-Alanine. L-Alanine + 2-Oxoglutarate <=> Pyruvate + L-Glutamate (R00258, EC 2.6.1.2). Catalysed by alanine-synthesizing transaminase: BKP64_03930.
- Anthraniloyl-CoA <=> 2-Methylquinolin-4-ol. Anthraniloyl-CoA + 2 Malonyl-CoA <=> 2-Methylquinolin-4-ol + 3 CO2 + 3 CoA (R12049, EC 2.3.1.-). Catalysed by acyl carrier protein: BKP64_03370.
- Indoleglycerol phosphate <=> Indole. Indoleglycerol phosphate <=> Indole + D-Glyceraldehyde 3-phosphate (R02340, EC 4.2.1.20). Catalysed by tryptophan synthase alpha chain: BKP64_05010; tryptophan synthase beta chain: BKP64_05005; tryptophan synthase beta chain: BKP64_00170.
- Nitrous oxide <=> Nitrogen. Nitrogen + 2 Ferricytochrome c + H2O <=> Nitrous oxide + 2 Ferrocytochrome c + 2 H+ (R02804, EC 1.7.2.4). Catalysed by nitrous-oxide reductase: BKP64_00080.
- Acetate <=> Acetyl-CoA. ATP + Acetate + CoA <=> AMP + Diphosphate + Acetyl-CoA (R00235, EC 6.2.1.1). Catalysed by acetyl-CoA synthetase: BKP64_10150.
- 2-Aminomuconate semialdehyde <=> 2-Aminomuconate. 2-Aminomuconate semialdehyde + NAD+ + H2O <=> 2-Aminomuconate + H+ + NADH (R03889, EC 1.2.1.32). Catalysed by aminomuconate-semialdehyde/2-hydroxymuconate-6-semialdehyde dehydrogenase: BKP64_13860.
- 5,10-Methylenetetrahydrofolate <=> 5-Methyltetrahydrofolate. 5-Methyltetrahydrofolate + NAD+ <=> 5,10-Methylenetetrahydrofolate + NADH + H+ (R07168, EC 1.5.1.54). Catalysed by methylenetetrahydrofolate reductase (NADH): BKP64_00265.
- 5-Aminopentanal <=> 5-Aminopentanoate. 5-Aminopentanal + NAD+ + H2O <=> 5-Aminopentanoate + NADH + H+ (R12215, EC 1.2.1.19). Catalysed by aminobutyraldehyde dehydrogenase: BKP64_14690, BKP64_14720.
- Thiamin monophosphate <=> Thiamine. Thiamin monophosphate + H2O <=> Thiamine + Orthophosphate (R02135, EC 3.1.3.100). Catalysed by ribosome biogenesis GTPase / thiamine phosphate phosphatase: BKP64_01905, BKP64_07150.
- UDP-N-acetyl-alpha-D-glucosamine <=> UDP-2-acetamido-2,6-dideoxy-beta-L-arabino-hexos-4-ulose. UDP-N-acetyl-alpha-D-glucosamine <=> UDP-2-acetamido-2,6-dideoxy-beta-L-arabino-hexos-4-ulose + H2O (R09697, EC 4.2.1.115). Catalysed by UDP-N-acetylglucosamine 4,6-dehydratase: BKP64_02430.
- 2-trans,6-trans-Farnesal <=> Farnesoic acid. 2-trans,6-trans-Farnesal + NAD+ + H2O <=> Farnesoic acid + NADH + H+ (R08146, EC 1.2.1.3). Catalysed by aldehyde dehydrogenase (NAD+): BKP64_14210.
- Maleic acid <=> Fumarate (R01087, EC 5.2.1.1). Catalysed by maleate isomerase: BKP64_09135.
- L-Threonine <=> 2-Oxobutanoate. L-Threonine <=> 2-Oxobutanoate + Ammonia (R00996, EC 4.3.1.19). Catalysed by threonine dehydratase: BKP64_17640.
- Ammonia <=> L-Glutamine. ATP + L-Glutamate + Ammonia <=> ADP + Orthophosphate + L-Glutamine (R00253, EC 6.3.1.2). Catalysed by glutamine synthetase: BKP64_09485, BKP64_12200, BKP64_17885.
- UDP-2,4-bis(acetamido)-2,4,6-trideoxy-beta-L-altropyranose <=> 2,4-Bis(acetamido)-2,4,6-trideoxy-beta-L-altropyranose. UDP-2,4-bis(acetamido)-2,4,6-trideoxy-beta-L-altropyranose + H2O <=> 2,4-Bis(acetamido)-2,4,6-trideoxy-beta-L-altropyranose + UDP (R09834, EC 3.6.1.57). Catalysed by UDP-2,4-diacetamido-2,4,6-trideoxy-beta-L-altropyranose hydrolase: BKP64_02450.
- Sedoheptulose 7-phosphate <=> D-glycero-beta-D-manno-Heptose 7-phosphate (R05645, EC 5.3.1.28). Catalysed by D-sedoheptulose 7-phosphate isomerase: BKP64_11580.
- D-glycero-beta-D-manno-Heptose 1,7-bisphosphate <=> D-glycero-beta-D-manno-Heptose 1-phosphate. D-glycero-beta-D-manno-Heptose 1,7-bisphosphate + H2O <=> D-glycero-beta-D-manno-Heptose 1-phosphate + Orthophosphate (R05647, EC 3.1.3.82). Catalysed by D-glycero-D-manno-heptose 1,7-bisphosphate phosphatase: BKP64_15140.
- L-Tyrosine <=> 3-(4-Hydroxyphenyl)pyruvate. L-Tyrosine + 2-Oxoglutarate <=> 3-(4-Hydroxyphenyl)pyruvate + L-Glutamate (R00734, EC 2.6.1.1, 2.6.1.9). Catalysed by aspartate aminotransferase: BKP64_07390, BKP64_17345; aspartate aminotransferase: BKP64_09835; histidinol-phosphate aminotransferase: BKP64_02285, BKP64_07435.
- 3-Oxopropanoate <=> Acetyl-CoA. 3-Oxopropanoate + CoA + NAD+ <=> Acetyl-CoA + CO2 + NADH + H+ (R00705, EC 1.2.1.18, 1.2.1.27). Catalysed by malonate-semialdehyde dehydrogenase (acetylating) / methylmalonate-semialdehyde dehydrogenase: BKP64_01285, BKP64_09630.
- 3-Oxopropanoate <=> Acetyl-CoA. 3-Oxopropanoate + CoA + NADP+ <=> Acetyl-CoA + CO2 + NADPH + H+ (R00706, EC 1.2.1.18). Catalysed by malonate-semialdehyde dehydrogenase (acetylating) / methylmalonate-semialdehyde dehydrogenase: BKP64_01285, BKP64_09630.
- (GalNAc)2 (GlcA)1 (S)1 <=> DWA-2. G13043 + H2O <=> DWA-2 + N-Acetylgalactosamine (R07824, EC 3.2.1.35). Catalysed by hyaluronoglucosaminidase: BKP64_17465.
